Nucleotide Metabolism in Fusobacterium nucleatum
Subsystem of Fusobacterium nucleatum subsp nucleatum ATCC 25586 (Bhagyasri20/ScRNA_seq), a genome-scale metabolic model of Fusobacterium nucleatum. It holds 3 reactions and 2 genes.
The model file names no subsystems; reactions are grouped by the subsystem or pathway that their identifiers have in BiGG, VMH, KEGG or MetaCyc, so a group may be only a fragment of its pathway.

- AMP + Triphosphate(5-) ⇌ ADP + Diphosphate in the cytosol. Adenylate kinase (Inorganic triphosphate) (EC 2.7.4.3), encoded by 68766.4.peg.1408. MetaNetX MNXR95451.
- ATP-energy + Ammonium + UTP → ADP + CTP + 2 H+ + phosphate in the cytosol. CTP Synthase (NH3) (EC 6.3.4.2), no gene assigned. Rhea 16597, 16598; KEGG R00571; MetaNetX MNXR190281.
- 5-amino-1-(5-phospho-D-ribosyl)imidazole + ATP-energy + Bicarbonate → 5-amino-1-(5-phospho-D-ribosyl)imidazole-4-carboxylate + ADP + H+ + phosphate in the cytosol. Phosphoribosylaminoimidazole carboxylase, encoded by 469604.7.458_22.peg. MetaNetX MNXR204174.

Genes: 68766.4.peg.1408, 469604.7.458_22.peg